Citric acid cycle in Staphylococcus epidermidis NIHLM031
Subsystem of AGORA2 Staphylococcus epidermidis NIHLM031, a genome-scale metabolic model of Staphylococcus epidermidis NIHLM031, version 2.01. It holds 22 reactions and 31 genes.

reaction | equation | compartment | EC | gene rule | PMID
aconitase (half-reaction A, Citrate hydro-lyase) | Citrate <-> cis-Aconitate + H2O | cytosol | 4.2.1.3 | unknown gene and (WP_002500934.1 or HMPREF9980_RS08585) | -
aconitase (half-reaction B, Isocitrate hydro-lyase) | cis-Aconitate + H2O <-> Isocitrate | cytosol | 4.2.1.3 | (WP_002500934.1 or HMPREF9980_RS08585) and unknown gene | -
isocitrate dehydrogenase NAD irreversible | Isocitrate + NAD+ -> 2-Oxoglutarate + CO2 + NADH | cytosol | - | - | -
isocitrate dehydrogenase (NADP) | Isocitrate + NADP+ <-> 2-Oxoglutarate + CO2 + NADPH | cytosol | 1.1.1.42 | - | -
2-oxoglutarate synthase (rev) | CO2 + Reduced ferredoxin + Succinyl-CoA <-> 2-Oxoglutarate + CoA + Oxidized ferredoxin + H+ | cytosol | 1.2.7.3 | 979214.3.436_14.peg or 979214.3.437_15.peg | -
2-oxoglutarate dehydrogenase | 2-Oxoglutarate + H+ + Thiamine diphosphate -> 3-Carboxy-1-hydroxypropyl-ThPP + CO2 | cytosol | 1.2.4.2 | 979214.3.732_12.peg or 979214.3.733_11.peg | -
3-Carboxy-1-hydroxypropyl-ThPP:lipoamide | 3-Carboxy-1-hydroxypropyl-ThPP + lipoamide <-> S-Succinyldihydrolipoamide + Thiamine diphosphate | cytosol | 1.2.4.2 | 979214.3.732_12.peg or 979214.3.733_11.peg | -
Oxaloacetate synthase, reversible | Citrate + CoA + H+ <-> Acetyl-CoA + H2O + Oxaloacetate | cytosol | 2.3.3.1, 2.3.3.3, 4.1.3.7 | 979214.3.1.peg | -
Malate Dehydrogenase | L-malate + NAD+ <-> H+ + NADH + Oxaloacetate | cytosol | 1.1.1.299, 1.1.1.37 | 979214.3.1188_38.peg | -
ITP oxaloacetate carboxy lyase adding ITP phosphoenolpyruvate forming, irreversible | ITP(3-) + Oxaloacetate -> CO2 + IDP(3-) + Phosphoenolpyruvate | cytosol | - | WP_002457391.1 or HMPREF9980_RS10055 | -
phosphoenolpyruvate carboxykinase | ATP + Oxaloacetate -> ADP + CO2 + Phosphoenolpyruvate | cytosol | 4.1.1.49 | 979214.3.471_20.peg or 979214.3.85_20.peg | -
succinate dehyrdogenase | FADH2 + Ubiquinone-8 <-> FAD + Ubiquinol-8 | cytosol | 1.3.99.1 | (HMPREF9980_RS10275 and (WP_002446213.1 or HMPREF9980_RS10280)) or HMPREF9980_RS10285 | -
fumarate reductase | Fumarate + Ubiquinol-8 -> Ubiquinone-8 + Succinate | cytosol | 1.3.99.1 | - | -
succinate dehydrogenase | FAD + Succinate -> FADH2 + Fumarate | cytosol | - | HMPREF9980_RS10285 and (HMPREF9980_RS10280 or WP_002446213.1) and HMPREF9980_RS10275 | -
Fumarase | Fumarate + H2O <-> L-malate | cytosol | 4.2.1.2 | 979214.3.1255_36.peg | -
(S)-Malate:FAD oxidoreductase, irreversible | FAD + L-malate -> FADH2 + Oxaloacetate | cytosol | - | HMPREF9980_RS09395 or HMPREF9980_RS04165 or WP_002500851.1 or HMPREF9980_RS04960 or WP_002458449.1 or WP_002458072.1 or HMPREF9980_RS00430 | -
Malate dehydrogenase (ubiquinone 8 as acceptor) | L-malate + Ubiquinone-8 -> Oxaloacetate + Ubiquinol-8 | cytosol | 1.1.5.4 | 979214.3.1595_40.peg or 979214.3.486_40.peg | -
Malate dehydrogenase (menaquinone 8 as acceptor) | L-malate + Menaquinone 8 -> Menaquinol 8 + Oxaloacetate | cytosol | 1.1.5.4 | 979214.3.1595_40.peg or 979214.3.486_40.peg | -
succinate dehydrogenase (irreversible) | Ubiquinone-8 + Succinate -> Fumarate + Ubiquinol-8 | cytosol | 1.3.5.2 | 979214.3.310_32.peg or 979214.3.311_27.peg or 979214.3.312_28.peg | -
succinate dehydrogenase (irreversible) (menaquinone8) | Menaquinone 8 + Succinate -> Fumarate + Menaquinol 8 | cytosol | - | 979214.3.310_32.peg or 979214.3.311_27.peg or 979214.3.312_28.peg | -
succinyl-CoA synthetase (ADP-forming) | ATP + CoA + Succinate <-> ADP + phosphate + Succinyl-CoA | cytosol | 6.2.1.5 | 979214.3.393_21.peg or 979214.3.394_20.peg | -
succinyl-CoA:enzyme N6-(dihydrolipoyl)lysine S-succinyltransferase, irreversible | dihydrolipoamide + Succinyl-CoA -> S-Succinyldihydrolipoamide + CoA | cytosol | - | 979214.3.732_12.peg or 979214.3.733_11.peg | -

Genes: 979214.3.732_12.peg, 979214.3.733_11.peg, WP_002500934.1, HMPREF9980_RS08585, 979214.3.1255_36.peg, HMPREF9980_RS09395, HMPREF9980_RS04165, WP_002500851.1, HMPREF9980_RS04960, WP_002458449.1, WP_002458072.1, HMPREF9980_RS00430, 979214.3.1188_38.peg, 979214.3.1595_40.peg, 979214.3.486_40.peg, WP_002457391.1, HMPREF9980_RS10055, 979214.3.1.peg, 979214.3.436_14.peg, 979214.3.437_15.peg, 979214.3.471_20.peg, 979214.3.85_20.peg, HMPREF9980_RS10285, HMPREF9980_RS10280, WP_002446213.1, HMPREF9980_RS10275, 979214.3.310_32.peg, 979214.3.311_27.peg, 979214.3.312_28.peg, 979214.3.393_21.peg, 979214.3.394_20.peg